DBVPG1373 (cdanielmachado/yeast_36_strains): Glutamate metabolism
Organism: Saccharomyces cerevisiae S288C
12 reactions and 15 genes.
The model file names no subsystems; reactions are grouped by the subsystem or pathway that their identifiers have in BiGG, VMH, KEGG or MetaCyc, so a group may be only a fragment of its pathway.

1. Glutathione oxidoreductase (GTHOm), EC 1.8.1.7
   Oxidized glutathione + H+ + NADPH → 2 Reduced glutathione + NADP+  (mitochondria)
   Genes: GLR1 and GRX5

2. 1 pyrroline 5 carboxylate dehydrogenase  mitochondrial (P5CDm), EC 1.2.1.88, 1.5.1.12
   1-Pyrroline-5-carboxylate + 2 H2O + NAD+ → L-Glutamate + H+ + NADH  (mitochondria)

3. Glutamyl tRNA synthetase  mitochondrial (GLUTRSm), EC 6.1.1, 6.1.1.17, 6.1.1.24
   ATP + L-Glutamate + TRNA (Glu) → AMP + L-Glutamyl-tRNA(Glu) + Diphosphate  (mitochondria)
   Genes: MSE1

4. UDP N acetylglucosamine diphosphorylase (UDPACGLP), EC 2.7.7.23
   N-Acetyl-D-glucosamine 1-phosphate + H+ + UTP ⇌ Diphosphate + UDP-N-acetyl-D-galactosamine  (cytosol)
   Genes: QRI1

5. Chitin synthase (CHTNS)
   UDP-N-acetyl-D-galactosamine → Chitin monomer + H+ + UDP  (cytosol)
   Genes: CHS2 or CHS1 or CHS3

6. Chitin deacetylase (CHTNDA)
   Chitin monomer + H2O → Acetate + Chitosan + H+  (cytosol)
   Genes: CDA1 or CDA2

7. Glutamine synthetase (GLNS), EC 6.3.1.2
   ATP + L-Glutamate + Ammonium → ADP + L-Glutamine + H+ + Phosphate  (cytosol)
   Genes: GLN1

8. Glutaminase (GLUN), EC 1.4.1.13, 1.4.7.1, 3.5.1.2
   L-Glutamine + H2O → L-Glutamate + Ammonium  (cytosol)

9. Glutamate Decarboxylase (GLUDC), EC 4.1.1.15
   L-Glutamate + H+ → 4-Aminobutanoate + CO2  (cytosol)
   Genes: GAD1

10. Glutamate dehydrogenase  NAD (GLUDxi), EC 1.4.1.2, 1.4.1.3, 1.4.1.4
   L-Glutamate + H2O + NAD+ → 2-Oxoglutarate + H+ + NADH + Ammonium  (cytosol)
   Genes: GDH2 Closed in the default model.

11. Glutamate dehydrogenase (NADP) (GLUDy), EC 1.4.1.13, 1.4.1.3, 1.4.1.4
   2-Oxoglutarate + H+ + NADPH + Ammonium → L-Glutamate + H2O + NADP+  (cytosol)
   Genes: GDH1 or GDH3

12. Glutamate synthase  NADH2 (GLUSx), EC 1.4.1.14
   2-Oxoglutarate + L-Glutamine + H+ + NADH → 2 L-Glutamate + NAD+  (cytosol)
   Genes: GLT1

Genes: CDA1, CDA2, CHS2, CHS1, CHS3, GLN1, GAD1, GDH2, GDH1, GDH3, GLT1, MSE1, GLR1, GRX5, QRI1